Arginine and proline metabolism in an organism or community that the file does not name
Subsystem of SRR9274822.asm1 (Gibbons-Lab/2021_microbiome_course_data), a genome-scale metabolic model of an organism or community that the file does not name. It holds 33 reactions and 21 genes.
The model file names no subsystems; reactions are grouped by the subsystem or pathway that their identifiers have in BiGG, VMH, KEGG or MetaCyc, so a group may be only a fragment of its pathway.

- N2-Acetyl-L-ornithine + H2O -> Acetate + Ornithine in the cytosol. Acetylornithine deacetylase (EC 3.5.1.14, 3.5.1.16), encoded by k141_33_94.
- Carbamoyl phosphate + Ornithine <-> L-Citrulline + H+ + Phosphate in the cytosol. Ornithine carbamoyltransferase (EC 2.1.3.3), encoded by k141_33_97.
- L-Aspartate + ATP + L-Citrulline -> AMP + N(omega)-(L-Arginino)succinate + H+ + Diphosphate in the cytosol. Argininosuccinate synthase (EC 6.3.4.5), encoded by k141_33_100 or k141_33_99.
- N(omega)-(L-Arginino)succinate <-> L-Arginine + Fumarate in the cytosol. Argininosuccinate lyase (EC 4.3.2.1), encoded by k141_33_100 or k141_33_99 or k141_61_91.
- L-Arginine + Pyruvate <-> 2-Oxoarginine + L-Alanine in the cytosol. L Arginine pyruvate transaminase (EC 2.6.1.84), encoded by k141_9_20.
- 2-Oxoglutarate + Ornithine <-> L-Glutamate 5-semialdehyde + L-Glutamate in the cytosol. Ornithine transaminase (EC 2.6.1.13), encoded by k141_33_96.
- L-Glutamate 5-semialdehyde -> 1-Pyrroline-5-carboxylate + H2O + H+ in the cytosol. L-glutamate 5-semialdehyde dehydratase (spontaneous), spontaneous (no gene).
- 1-Pyrroline-5-carboxylate + 2 H+ + NADPH -> NADP+ + L-Proline in the cytosol. Pyrroline-5-carboxylate reductase (EC 1.5.1.2), encoded by k141_20_3.
- 1-Pyrroline-5-carboxylate + 2 H+ + NADH -> NAD+ + L-Proline in the cytosol. Pyrroline-5-carboxylate reductase(nadh) (EC 1.5.1.2, 1.5.99.8), encoded by k141_20_3.
- Acetyl-CoA + L-Glutamate -> N-Acetyl-L-glutamate + CoA + H+ in the cytosol. N-acetylglutamate synthase (EC 2.3.1.1), encoded by k141_33_94 or k141_61_59.
- N-Acetyl-L-glutamate + ATP -> N-Acetyl-L-glutamyl 5-phosphate + ADP in the cytosol. Acetylglutamate kinase (EC 2.7.2.8), encoded by k141_33_95.
- N-Acetyl-L-glutamate 5-semialdehyde + NADP+ + Phosphate <-> N-Acetyl-L-glutamyl 5-phosphate + H+ + NADPH in the cytosol. N-acetyl-g-glutamyl-phosphate reductase (EC 1.2.1.38), encoded by k141_33_93.
- N2-Acetyl-L-ornithine + 2-Oxoglutarate <-> N-Acetyl-L-glutamate 5-semialdehyde + L-Glutamate in the cytosol. Acetylornithine transaminase (EC 2.6.1.11), encoded by k141_33_96.
- ATP + L-Glutamate -> ADP + L-Glutamate 5-phosphate in the cytosol. Glutamate 5-kinase (EC 2.7.2.11), encoded by k141_33_125 or k141_4_39.
- L-Glutamate 5-phosphate + H+ + NADPH -> L-Glutamate 5-semialdehyde + NADP+ + Phosphate in the cytosol. Glutamate-5-semialdehyde dehydrogenase (EC 1.2.1.41), encoded by k141_33_125.
- L-Glutamate 5-phosphate + H+ + NADH -> L-Glutamate 5-semialdehyde + NAD+ + Phosphate in the cytosol. Glutamate 5 semialdehyde dehydrogenase (EC 1.2.1.41), encoded by k141_33_125.
- S-Adenosyl-L-methionine + H+ -> S-Adenosylmethioninamine + CO2 in the cytosol. Adenosylmethionine decarboxylase (EC 4.1.1.50), no gene assigned.
- S-Adenosylmethioninamine + Putrescine -> 5-Methylthioadenosine + H+ + Spermidine in the cytosol. Spermidine synthase (EC 2.5.1.16), no gene assigned.
- 5-Methylthioadenosine + H2O -> 5-Methylthio-D-ribose + Adenine in the cytosol. Methylthioadenosine nucleosidase (EC 3.2.2.16, 3.2.2.9), encoded by k141_58_34.
- 5-Methylthio-D-ribose + ATP -> 5-Methylthio-5-deoxy-D-ribose 1-phosphate + ADP + H+ in the cytosol. 5-methylthioribose kinase (EC 2.7.1.100), no gene assigned.
- 5-Methylthio-5-deoxy-D-ribose 1-phosphate <-> 5-Methylthio-5-deoxy-D-ribulose 1-phosphate in the cytosol. 5-methylthioribose-1-phosphate isomerase (EC 5.3.1.23), no gene assigned.
- 5-Methylthio-5-deoxy-D-ribulose 1-phosphate -> 2,3-diketo-5-methylthio-1-phosphopentane + H2O in the cytosol. 5-Methylthio-5-deoxy-D-ribulose 1-phosphate dehydratase (EC 4.2.1.109), no gene assigned.
- 2 ATP + L-Glutamine + H2O + Bicarbonate -> 2 ADP + Carbamoyl phosphate + L-Glutamate + 2 H+ + Phosphate in the cytosol. Carbamoyl-phosphate synthase (glutamine-hydrolysing) (EC 6.3.5.5), encoded by k141_61_170 or k141_61_171 or k141_63_45 or (k141_61_170 and k141_61_171).
- 2-Oxoglutarate + Putrescine -> 4-Aminobutanal + L-Glutamate in the cytosol. Putrescine Transaminase (EC 2.6.1.29, 2.6.1.82), encoded by k141_9_14.
- 4-Aminobutanal + H2O + NAD+ -> 4-Aminobutanoate + 2 H+ + NADH in the cytosol. Aminobutyraldehyde dehydrogenase (EC 1.2.1.-, 1.2.1.19, 1.2.1.3), encoded by k141_33_31.
- 4-Aminobutanoate + 2-Oxoglutarate -> L-Glutamate + Succinic semialdehyde in the cytosol. 4-aminobutyrate transaminase (EC 2.6.1.19), encoded by k141_33_96 or k141_9_14.
- H2O + NAD+ + Succinic semialdehyde -> 2 H+ + NADH + Succinate in the cytosol. Succinate-semialdehyde dehydrogenase (NAD) (EC 1.2.1.16, 1.2.1.24), encoded by k141_33_31 or k141_62_59.
- H2O + NADP+ + Succinic semialdehyde -> 2 H+ + NADPH + Succinate in the cytosol. Succinate-semialdehyde dehydrogenase (NADP) (EC 1.2.1.16, 1.2.1.79), encoded by k141_33_31 or k141_62_59.
- 2-Oxoglutarate + L erythro 4 Hydroxyglutamate -> 4 Hydroxy 2 oxoglutarate + L-Glutamate in the cytosol. L erythro 4 Hydroxyglutamate2 oxoglutarate aminotransferase (EC 2.6.1.23), encoded by k141_4_40.
- L 1 Pyrroline 3 hydroxy 5 carboxylate + 2 H+ + NADH -> Trans 4 Hydroxy L proline + NAD+ in the cytosol. L hydroxyproline reductase  NAD (EC 1.5.1.12, 1.5.1.2), encoded by k141_20_3.
- L 1 Pyrroline 3 hydroxy 5 carboxylate + 2 H+ + NADPH <-> Trans 4 Hydroxy L proline + NADP+ in the cytosol. L hydroxyproline reductase  NADP (EC 1.5.1.12, 1.5.1.2), encoded by k141_20_3.
- Trans 4 Hydroxy L proline + NAD+ <-> L 1 Pyrroline 3 hydroxy 5 carboxylate + 2 H+ + NADH in the cytosol. Trans-4-Hydroxy-L-proline:NAD+ 5-oxidoreductase Arginine and proline metabolism EC:1.5.1.2 (EC 1.5.1.12), encoded by k141_20_3.
- L 1 Pyrroline 3 hydroxy 5 carboxylate + 2 H2O + NAD+ -> L erythro 4 Hydroxyglutamate + H+ + NADH in the cytosol. L-1-pyrroline-3-hydroxy-5-carboxylate dehydrogenase (EC 1.2.1.88, 1.5.1.12), no gene assigned.